pyruvate fermentation to ethanol II in an organism or community that the file does not name
Subsystem of filtered-Reactions.tbl (DriesClose/Validation-PaRMMoSaHN), a genome-scale metabolic model of an organism or community that the file does not name. It holds 17 reactions and 5 genes.

1. Ethanol:NAD+ oxidoreductase, EC 1.1.1.1
   NAD + Ethanol <=> H+ + NADH + Acetaldehyde  (cytosol)
   Genes: KDHFCO_12640
   KEGG R00754; MetaNetX MNXR95725

2. Glycerol:NAD+ oxidoreductase, EC 1.1.1.1
   NAD + Glycerol <=> H+ + NADH + D-Glyceraldehyde  (cytosol)
   Genes: KDHFCO_01455 or KDHFCO_01865 or KDHFCO_06540 or KDHFCO_10675 or KDHFCO_12640
   KEGG R01036; MetaNetX MNXR95709

3. Retinol:NAD+ oxidoreductase, EC 1.1.1.1
   NAD + Retinol <=> H+ + NADH + Retinal  (cytosol)
   Genes: KDHFCO_12640
   KEGG R02124; MetaNetX MNXR103439

4. Propane-1,3-diol:NAD+ 1-oxidoreductase, EC 1.1.1.1
   H+ + NADH + Propanal <=> NAD + Optal  (cytosol)
   Genes: KDHFCO_12640
   KEGG R02377; MetaNetX MNXR95727

5. Phenylethylalcohol:NAD+ oxidoreductase, EC 1.1.1.1
   NAD + 2-phenylethanol <=> H+ + NADH + alpha-Tolualdehyde  (cytosol)
   Genes: KDHFCO_12640
   KEGG R02611; MetaNetX MNXR95722

6. 4-Hydroxyphenylethanol:NAD+ oxidoreductase, EC 1.1.1.1
   NAD + Tyrosol <=> H+ + NADH + 4-Hydroxyphenylacetaldehyde  (cytosol)
   Genes: KDHFCO_12640
   KEGG R04304; MetaNetX MNXR108795

7. rxn03282, EC 1.1.1.1
   NAD + 5beta-Cholestane-3alpha,7alpha,26-triol <=> H+ + NADH + 3alpha,7alpha-Dihydroxy-5beta-cholestan-26-al  (cytosol)
   Genes: KDHFCO_12640
   KEGG R04805; MetaNetX MNXR109129

8. 3,4-Dihydroxyphenylethyleneglycol:NAD+ oxidoreductase, EC 1.1.1.1
   NAD + 3,4-Dihydroxyphenylethyleneglycol <=> H+ + NADH + 3,4-Dihydroxymandelaldehyde  (cytosol)
   Genes: KDHFCO_12640
   KEGG R04880; MetaNetX MNXR94833

9. 3-Methylbutanol:NAD(P) oxidoreductase, EC 1.1.1.1
   NAD + Isoamyl alcohol <=> H+ + NADH + 3-Methylbutanal  (cytosol)
   Genes: KDHFCO_12640
   MetaNetX MNXR95720

10. 1-hydroxymethylnaphthalene:NAD+ oxidoreductase, EC 1.1.1.1
   NAD + 1-Naphthalenemethanol <=> H+ + NADH + 1-Naphthaldehyde  (cytosol)
   Genes: KDHFCO_12640
   KEGG R06917; MetaNetX MNXR110642

11. (2-naphthyl)methanol:NAD+ oxidoreductase, EC 1.1.1.1
   NAD + (2-Naphthyl)methanol <=> H+ + NADH + 2-Naphthaldehyde  (cytosol)
   Genes: KDHFCO_12640
   KEGG R06927; MetaNetX MNXR110652

12. Trichloroethanol:NAD+ oxidoreductase, EC 1.1.1.1
   H+ + NADH + Chloral hydrate => H2O + NAD + Trichloroethanol  (cytosol)
   Genes: KDHFCO_12640
   KEGG R07105; MetaNetX MNXR110813

13. alcophosphamide:NAD+ oxidoreductase, EC 1.1.1.1
   H+ + NADH + Aldophosphamide <=> NAD + Alcophosphamide  (cytosol)
   Genes: KDHFCO_12640
   KEGG R08281; MetaNetX MNXR111836

14. 2-phenyl-1,3-propanediol monocarbamate:NAD+ oxidoreductase, EC 1.1.1.1
   NAD + 2-Phenyl-1,3-propanediol monocarbamate <=> H+ + NADH + 3-Carbamoyl-2-phenylpropionaldehyde  (cytosol)
   Genes: KDHFCO_12640
   KEGG R08306; MetaNetX MNXR111858

15. 4-hydroxy-5-phenyltetrahydro-1,3-oxazin-2-one:NAD+ oxidoreductase, EC 1.1.1.1
   NAD + 4-Hydroxy-5-phenyltetrahydro-1,3-oxazin-2-one <=> H+ + NADH + 5-Phenyl-1,3-oxazinane-2,4-dione  (cytosol)
   Genes: KDHFCO_12640
   KEGG R08310; MetaNetX MNXR111862

16. trans-3-Chloro-2-propene-1-ol:NAD+ oxidoreductase, EC 1.1.1.1
   NAD + trans-3-Chloro-2-propene-1-ol <=> H+ + NADH + 3-Chloroallyl aldehyde  (cytosol)
   Genes: KDHFCO_12640
   KEGG R05233; MetaNetX MNXR109409

17. cis-3-Chloro-2-propene-1-ol:NAD+ oxidoreductase, EC 1.1.1.1
   NAD + cis-3-Chloro-2-propene-1-ol <=> H+ + NADH + cis-3-Chloroallyl aldehyde  (cytosol)
   Genes: KDHFCO_12640
   KEGG R05234; MetaNetX MNXR109410

Genes: KDHFCO_12640, KDHFCO_01455, KDHFCO_01865, KDHFCO_06540, KDHFCO_10675